Leukotriene metabolism in Homo sapiens
Subsystem of O_786 (SysBioChalmers/EnzymeConstrained_humanModels), a genome-scale metabolic model of Homo sapiens. It holds 154 reactions and 115 genes.

1. HMR_1080, EC 3.3.2.6, 3.4.11.6
   H2O + leukotriene A4 -> leukotriene B4  (cytosol)
   Genes: LTA4H or RNPEP
   Evidence: PMID 6490615, 2995393

2. HMR_1100, EC 1.1.1.184
   leukotriene B4 + NAD+ -> 12-keto-LTB4 + H+ + NADH  (cytosol)
   Genes: DHRS4 or CBR1 or CBR3
   Evidence: PMID 9862787, 11368003, 9799565

3. HMR_1107, EC 1.14.13.30
   12-keto-LTB4 + H+ + NADPH + O2 -> 12-oxo-20-hydroxy-LTB4 + H2O + NADP+  (cytosol)
   Genes: CYP4F11
   Evidence: PMID 9799565, 9862787, 11368003

4. HMR_1109, EC 1.14.13.30
   12-oxo-20-hydroxy-LTB4 + H+ + NADPH + O2 -> 12-oxo-20-dihydroxy-LTB4 + H2O + NADP+  (cytosol)
   Genes: CYP4F11
   Evidence: PMID 9799565, 9862787, 11368003

5. HMR_1111, EC 1.14.13.30
   12-oxo-20-dihydroxy-LTB4 + H+ + NADPH + O2 -> 12-oxo-20-trihydroxy-LTB4 + H2O + NADP+  (cytosol)
   Genes: CYP4F11
   Evidence: PMID 9799565, 9862787, 11368003

6. HMR_1119, EC 2.5.1.18
   12-keto-LTB4 + GSH <-> 12-oxo-c-LTB3  (cytosol)
   Genes: MGST1 or GSTP1 or MGST2 or GSTZ1 or GSTM3 or MGST3 or PTGES or GSTO1 or GSTM4 or GSTA4 or GSTK1
   Evidence: PMID 8244977

7. HMR_1123, EC 1.1.1.184
   10,11-dihydro-12R-hydroxy-LTC4 + NADP+ <-> 12-oxo-c-LTB3 + H+ + NADPH  (cytosol)
   Genes: DHRS4 or CBR1 or CBR3
   Evidence: PMID 8244977

8. HMR_1228, EC 1.3.1.-
   12-keto-LTB4 + H+ + NADH -> 10,11-dihydro-12-oxo-LTB4 + NAD+  (cytosol)
   Genes: PTGR1 or HSD17B12
   Evidence: PMID 9862787, 8244977

9. HMR_1231, EC 1.1.1.184
   10,11-dihydro-12-oxo-LTB4 + H+ + NADPH -> 10,11-dihydro-LTB4 + NADP+  (cytosol)
   Genes: DHRS4 or CBR1 or CBR3
   Evidence: PMID 9862787, 8244977

10. HMR_1234, EC 1.14.13.30
   10,11-dihydro-LTB4 + H+ + NADPH + O2 -> 20-OH-10,11-dihydro-LTB4 + H2O + NADP+  (cytosol)
   Genes: CYP4F11
   Evidence: PMID 9862787, 8244977

11. HMR_1236, EC 1.14.13.30
   20-OH-10,11-dihydro-LTB4 + H+ + NADPH + O2 -> 10,11-dihydro-20-dihydroxy-LTB4 + H2O + NADP+  (cytosol)
   Genes: CYP4F11
   Evidence: PMID 9862787, 8244977

12. HMR_1238, EC 1.14.13.30
   10,11-dihydro-20-dihydroxy-LTB4 + H+ + NADPH + O2 -> 10,11-dihydro-20-trihydroxy-LTB4 + H2O + NADP+  (cytosol)
   Genes: CYP4F11
   Evidence: PMID 9862787, 8244977

13. HMR_1241
   10,11-dihydro-20-trihydroxy-LTB4 <-> 20-COOH-10,11-dihydro-LTB4 + H+ + H2O  (cytosol)

14. HMR_1244, EC 1.1.1.184
   20-COOH-10,11-dihydro-LTB4 + NADP+ -> 20-COOH-LTB4 + H+ + NADPH  (cytosol)
   Genes: DHRS4 or CBR1 or CBR3
   Evidence: PMID 9862787, 8847485

15. HMR_1132, EC 1.2.1.3
   20-COOH-LTB4 + 2 H+ + NADH <-> 20-oxo-LTB4 + H2O + NAD+  (cytosol)
   Genes: ALDH3A2 or ALDH2 or ALDH1B1 or ALDH9A1 or ALDH7A1
   Evidence: PMID 9799565, 9862787, 11368003

16. Alcohol Dehydrogenase, EC 1.1.1.1
   20-OH-LTB4 + NAD+ <-> 20-oxo-LTB4 + H+ + NADH  (cytosol)
   Genes: ADH5
   Evidence: PMID 9862787, 11368003, 9799565

17. HMR_1248, EC 6.2.1.3
   20-COOH-LTB4 + ATP + CoA <-> 20-CoA-20-oxo-LTB4 + AMP + PPi  (cytosol)
   Genes: ACSL4 or ACSL3 or ACSL1 or ACSL5
   Evidence: PMID 9784915

18. HMR_1263, EC 6.2.1.3
   10,11-dihydro-LTB4-CoA + AMP + PPi <-> 10,11-dihydro-LTB4 + ATP + CoA  (cytosol)
   Genes: ACSL4 or ACSL3 or ACSL1 or ACSL5
   Evidence: PMID 9784915

19. Carbonyl Reductase (NADPH), EC 1.1.1.184
   10,11-dihydro-12-epi-LTB4 + NADP+ <-> 10,11-dihydro-12-oxo-LTB4 + H+ + NADPH  (cytosol)
   Genes: DHRS4 or CBR1 or CBR3

20. Leukotriene-B4 20-Monooxygenase, EC 1.14.13.30
   H+ + leukotriene B4 + NADPH + O2 -> 20-OH-LTB4 + H2O + NADP+  (cytosol)
   Genes: CYP4F11

21. HMR_1137, EC 1.14.13.30
   20-OH-LTB4 + H+ + NADPH + O2 -> 20-dihydroxy-LTB4 + H2O + NADP+  (cytosol)
   Genes: CYP4F11
   Evidence: PMID 9799565, 9862787, 11368003

22. HMR_1139, EC 1.14.13.30
   20-dihydroxy-LTB4 + H+ + NADPH + O2 -> 20-trihydroxy-LTB4 + H2O + NADP+  (cytosol)
   Genes: CYP4F11
   Evidence: PMID 9799565, 9862787, 11368003

23. Leukotriene-C4 Synthase, EC 4.4.1.20
   GSH + leukotriene A4 -> leukotriene C4  (cytosol)
   Genes: LTC4S
   Evidence: PMID 8052639, 7937884

24. HMR_4796, EC 2.3.2.2
   H2O + leukotriene C4 -> glutamate + LTD4  (cytosol)
   Genes: GGT1 or GGT7
   Evidence: PMID 1968061

25. Gamma-Glutamyltransferase, EC 2.3.2.2
   H+ + leukotriene C4 -> 5-L-gamma-glutamyl + LTD4  (extracellular)
   Genes: GGT1 or GGT7
   Evidence: PMID 6122208

26. HMR_1088, EC 2.3.1.-
   CoA + H+ + N-acetyl-LTE4 <-> acetyl-CoA + leukotriene E4  (cytosol)
   Genes: ZDHHC6 or HHAT or LPCAT2 or NAT14 or SH3GLB1 or ZDHHC8 or NAA10 or PORCN or PLA2G15 or ZDHHC2 or YKT6 or NAT9 or NAA40 or LPCAT3 or NAA50 or NAA60 or LPGAT1 or MBOAT7 or NAT10 or ZDHHC4 or ESCO1 or MBOAT2 or LIPT1 or LPCAT1 or ZDHHC7 or ZDHHC5 or ZDHHC1 or ZDHHC12 or ZDHHC3 or ZDHHC16 or ESCO2 or MBOAT1 or LCLAT1 or NAA20 or ZDHHC24 or ZDHHC14 or ZDHHC21 or LPCAT4 or ZDHHC13 or ZDHHC20 or ZDHHC23 or ZDHHC17 or ZDHHC9 or ZDHHC11 or ZDHHC18 or NAA80
   Evidence: PMID 9870464, 9755286, 10833489, 9526099

27. HMR_1091, EC 2.3.1.-
   CoA + H+ + N-acetyl-LTE4 <-> acetyl-CoA + leukotriene E4  (nucleus)
   Genes: ZDHHC6 or HHAT or LPCAT2 or NAT14 or SH3GLB1 or ZDHHC8 or NAA10 or PORCN or PLA2G15 or ZDHHC2 or YKT6 or NAT9 or NAA40 or LPCAT3 or NAA50 or NAA60 or LPGAT1 or MBOAT7 or NAT10 or ZDHHC4 or ESCO1 or MBOAT2 or LIPT1 or LPCAT1 or ZDHHC7 or ZDHHC5 or ZDHHC1 or ZDHHC12 or ZDHHC3 or ZDHHC16 or ESCO2 or MBOAT1 or LCLAT1 or NAA20 or ZDHHC24 or ZDHHC14 or ZDHHC21 or LPCAT4 or ZDHHC13 or ZDHHC20 or ZDHHC23 or ZDHHC17 or ZDHHC9 or ZDHHC11 or ZDHHC18 or NAA80
   Evidence: PMID 9870464, 9755286, 10833489, 9526099

28. HMR_1098, EC 1.1.1.-
   13,14-dihydro-15-oxo-lipoxin A4 + NADP+ <-> 15-oxo-lipoxin A4 + H+ + NADPH  (cytosol)
   Genes: HSD3B7 or HTATIP2 or RDH10 or CBR4 or CTBP1 or RDH13 or BDH2 or HSD11B1L or WWOX or ADH5 or AKR1B10 or HSD17B11 or HSD17B8 or RDH14
   Evidence: PMID 10837478

29. HMR_1097, EC 1.1.1.141
   15-oxo-lipoxin A4 + H+ + NADH <-> lipoxin A4 + NAD+  (cytosol)
   Genes: HPGD

30. HMR_1099, EC 1.1.1.141
   13,14-dihydro-15-oxo-lipoxin A4 + H+ + NADPH <-> 13,14-dihydro-lipoxin A4 + NADP+  (cytosol)
   Genes: HPGD

31. HMR_1101, EC 1.1.1.184
   leukotriene B4 + NAD+ -> 12-keto-LTB4 + H+ + NADH  (mitochondria)
   Genes: DHRS4 or CBR1 or CBR3
   Evidence: PMID 9862787, 11368003, 9799565

32. HMR_1120, EC 2.5.1.18
   12-keto-LTB4 + GSH <-> 12-oxo-c-LTB3  (mitochondria)
   Genes: MGST1 or GSTP1 or MGST2 or GSTZ1 or GSTM3 or MGST3 or PTGES or GSTO1 or GSTM4 or GSTA4 or GSTK1
   Evidence: PMID 8244977

33. HMR_1124, EC 1.1.1.184
   10,11-dihydro-12R-hydroxy-LTC4 + NADP+ <-> 12-oxo-c-LTB3 + H+ + NADPH  (mitochondria)
   Genes: DHRS4 or CBR1 or CBR3
   Evidence: PMID 8244977

34. HMR_1229, EC 1.3.1.-
   12-keto-LTB4 + H+ + NADH -> 10,11-dihydro-12-oxo-LTB4 + NAD+  (mitochondria)
   Genes: PTGR1 or HSD17B12
   Evidence: PMID 9862787, 8244977

35. HMR_1232, EC 1.1.1.184
   10,11-dihydro-12-oxo-LTB4 + H+ + NADPH -> 10,11-dihydro-LTB4 + NADP+  (mitochondria)
   Genes: DHRS4 or CBR1 or CBR3
   Evidence: PMID 9862787, 8244977

36. HMR_1264, EC 6.2.1.3
   10,11-dihydro-LTB4-CoA + AMP + PPi <-> 10,11-dihydro-LTB4 + ATP + CoA  (mitochondria)
   Genes: ACSL4 or ACSL3 or ACSL1 or ACSL5
   Evidence: PMID 9784915

37. HMR_1281, EC 1.1.1.184
   10,11-dihydro-12-epi-LTB4 + NADP+ <-> 10,11-dihydro-12-oxo-LTB4 + H+ + NADPH  (mitochondria)
   Genes: DHRS4 or CBR1 or CBR3

38. Carbonyl Reductase (NADPH), EC 1.1.1.184
   leukotriene B4 + NADP+ -> 12-keto-LTB4 + H+ + NADPH  (mitochondria)
   Genes: DHRS4 or CBR1 or CBR3
   Evidence: PMID 7929234, 1326548

39. HMR_1103, EC 1.1.1.184
   leukotriene B4 + NAD+ -> 12-keto-LTB4 + H+ + NADH  (endoplasmic reticulum)
   Genes: DHRS4 or CBR1 or CBR3
   Evidence: PMID 9862787, 11368003, 9799565

40. HMR_1108, EC 1.14.13.30
   12-keto-LTB4 + H+ + NADPH + O2 -> 12-oxo-20-hydroxy-LTB4 + H2O + NADP+  (endoplasmic reticulum)
   Genes: CYP4F11
   Evidence: PMID 9799565, 9862787, 11368003

41. HMR_1110, EC 1.14.13.30
   12-oxo-20-hydroxy-LTB4 + H+ + NADPH + O2 -> 12-oxo-20-dihydroxy-LTB4 + H2O + NADP+  (endoplasmic reticulum)
   Genes: CYP4F11
   Evidence: PMID 9799565, 9862787, 11368003

42. HMR_1112, EC 1.14.13.30
   12-oxo-20-dihydroxy-LTB4 + H+ + NADPH + O2 -> 12-oxo-20-trihydroxy-LTB4 + H2O + NADP+  (endoplasmic reticulum)
   Genes: CYP4F11
   Evidence: PMID 9799565, 9862787, 11368003

43. HMR_1121, EC 2.5.1.18
   12-keto-LTB4 + GSH <-> 12-oxo-c-LTB3  (endoplasmic reticulum)
   Genes: MGST1 or GSTP1 or MGST2 or GSTZ1 or GSTM3 or MGST3 or PTGES or GSTO1 or GSTM4 or GSTA4 or GSTK1
   Evidence: PMID 8244977

44. HMR_1105, EC 1.1.1.184
   leukotriene B4 + NADP+ -> 12-keto-LTB4 + H+ + NADPH  (peroxisome)
   Genes: DHRS4 or CBR1 or CBR3
   Evidence: PMID 7929234, 1326548

45. HMR_1122, EC 2.5.1.18
   12-keto-LTB4 + GSH <-> 12-oxo-c-LTB3  (peroxisome)
   Genes: MGST1 or GSTP1 or MGST2 or GSTZ1 or GSTM3 or MGST3 or PTGES or GSTO1 or GSTM4 or GSTA4 or GSTK1
   Evidence: PMID 8244977

46. HMR_1125, EC 1.1.1.184
   10,11-dihydro-12R-hydroxy-LTC4 + NADP+ <-> 12-oxo-c-LTB3 + H+ + NADPH  (peroxisome)
   Genes: DHRS4 or CBR1 or CBR3
   Evidence: PMID 8244977

47. HMR_1230, EC 1.3.1.-
   12-keto-LTB4 + H+ + NADH -> 10,11-dihydro-12-oxo-LTB4 + NAD+  (peroxisome)
   Genes: PTGR1 or HSD17B12
   Evidence: PMID 9862787, 8244977

48. HMR_1233, EC 1.1.1.184
   10,11-dihydro-12-oxo-LTB4 + H+ + NADPH -> 10,11-dihydro-LTB4 + NADP+  (peroxisome)
   Genes: DHRS4 or CBR1 or CBR3
   Evidence: PMID 9862787, 8244977

49. HMR_1266, EC 6.2.1.3
   10,11-dihydro-LTB4-CoA + AMP + PPi <-> 10,11-dihydro-LTB4 + ATP + CoA  (peroxisome)
   Genes: ACSL4 or ACSL3 or ACSL1 or ACSL5
   Evidence: PMID 9784915

50. HMR_1282, EC 1.1.1.184
   10,11-dihydro-12-epi-LTB4 + NADP+ <-> 10,11-dihydro-12-oxo-LTB4 + H+ + NADPH  (peroxisome)
   Genes: DHRS4 or CBR1 or CBR3

51. HMR_1106, EC 1.1.1.184
   leukotriene B4 + NAD+ -> 12-keto-LTB4 + H+ + NADH  (peroxisome)
   Genes: DHRS4 or CBR1 or CBR3
   Evidence: PMID 9862787, 11368003, 9799565

52. HMR_1116, EC 1.1.1.184
   12-oxo-10,11-dihydro-20-COOH-LTB4 + NADP+ <-> 12-oxo-20-carboxy-LTB4 + H+ + NADPH  (cytosol)
   Genes: DHRS4 or CBR1 or CBR3
   Evidence: PMID 8244977, 9862787

53. HMR_1117, EC 1.1.1.184
   12-oxo-10,11-dihydro-20-COOH-LTB4 + NADP+ <-> 12-oxo-20-carboxy-LTB4 + H+ + NADPH  (endoplasmic reticulum)
   Genes: DHRS4 or CBR1 or CBR3
   Evidence: PMID 8244977, 9862787

54. Leukotriene-B4 20-Monooxygenase, EC 1.14.13.30
   H+ + leukotriene B4 + NADPH + O2 -> 20-OH-LTB4 + H2O + NADP+  (mitochondria)
   Genes: CYP4F11

55. HMR_1130, EC 1.1.1.1
   20-OH-LTB4 + NAD+ <-> 20-oxo-LTB4 + H+ + NADH  (mitochondria)
   Genes: ADH5
   Evidence: PMID 9862787, 11368003, 9799565

56. HMR_1133, EC 1.2.1.3
   20-COOH-LTB4 + 2 H+ + NADH <-> 20-oxo-LTB4 + H2O + NAD+  (mitochondria)
   Genes: ALDH3A2 or ALDH2 or ALDH1B1 or ALDH9A1 or ALDH7A1
   Evidence: PMID 9799565, 9862787, 11368003

57. HMR_1128, EC 1.14.13.30
   H+ + leukotriene B4 + NADPH + O2 -> 20-OH-LTB4 + H2O + NADP+  (endoplasmic reticulum)
   Genes: CYP4F11

58. HMR_1131, EC 1.1.1.1
   20-OH-LTB4 + NAD+ <-> 20-oxo-LTB4 + H+ + NADH  (endoplasmic reticulum)
   Genes: ADH5
   Evidence: PMID 9862787, 11368003, 9799565

59. HMR_1134, EC 1.2.1.3
   20-COOH-LTB4 + 2 H+ + NADH <-> 20-oxo-LTB4 + H2O + NAD+  (endoplasmic reticulum)
   Genes: ALDH3A2 or ALDH2 or ALDH1B1 or ALDH9A1 or ALDH7A1
   Evidence: PMID 9799565, 9862787, 11368003

60. HMR_1138, EC 1.14.13.30
   20-OH-LTB4 + H+ + NADPH + O2 -> 20-dihydroxy-LTB4 + H2O + NADP+  (endoplasmic reticulum)
   Genes: CYP4F11
   Evidence: PMID 9799565, 9862787, 11368003

61. HMR_1140, EC 1.14.13.30
   20-dihydroxy-LTB4 + H+ + NADPH + O2 -> 20-trihydroxy-LTB4 + H2O + NADP+  (endoplasmic reticulum)
   Genes: CYP4F11
   Evidence: PMID 9799565, 9862787, 11368003

62. HMR_1146, EC 1.1.1.184
   5-oxo-6-trans-LTB4 + H+ + NADPH <-> 6-trans-LTB4 + NADP+  (cytosol)
   Genes: DHRS4 or CBR1 or CBR3
   Evidence: PMID 9694844

63. HMR_1147, EC 1.1.1.184
   5-oxo-6-trans-LTB4 + H+ + NADPH <-> 6-trans-LTB4 + NADP+  (mitochondria)
   Genes: DHRS4 or CBR1 or CBR3
   Evidence: PMID 9694844

64. HMR_1148, EC 1.1.1.184
   5-oxo-6-trans-LTB4 + H+ + NADPH <-> 6-trans-LTB4 + NADP+  (peroxisome)
   Genes: DHRS4 or CBR1 or CBR3
   Evidence: PMID 9694844

65. HMR_1149
   5-oxo-6-trans-LTB4 + H+ + NADPH <-> 6,7-dihydro-5-oxo-LTB4 + NADP+  (cytosol)
   Genes: CYP3A5 or CYP2E1 or CYP1B1 or CYP2U1 or CYP4F11

66. HMR_1153, EC 1.14.14.1
   6,7-dihydro-5-oxo-LTB4 + H+ + NADPH <-> 6,7-dihydro-LTB4 + NADP+  (cytosol)
   Genes: CYP3A5 or CYP2E1 or CYP1B1 or CYP2U1 or CYP4F11
   Evidence: PMID 9694844

67. HMR_1157, EC 6.2.1.3
   5-oxo-12(R)-hydroxy-eicosa-(8E,10E,14Z)-trienoyl-CoA + AMP + PPi <-> 6,7-dihydro-5-oxo-LTB4 + ATP + CoA  (cytosol)
   Genes: ACSL4 or ACSL3 or ACSL1 or ACSL5
   Evidence: PMID 9784915

68. HMR_1150
   5-oxo-6-trans-LTB4 + H+ + NADPH <-> 6,7-dihydro-5-oxo-LTB4 + NADP+  (mitochondria)
   Genes: CYP3A5 or CYP2E1 or CYP1B1 or CYP2U1 or CYP4F11

69. HMR_1154, EC 1.14.14.1
   6,7-dihydro-5-oxo-LTB4 + H+ + NADPH <-> 6,7-dihydro-LTB4 + NADP+  (mitochondria)
   Genes: CYP3A5 or CYP2E1 or CYP1B1 or CYP2U1 or CYP4F11
   Evidence: PMID 9694844

70. HMR_1158, EC 6.2.1.3
   5-oxo-12(R)-hydroxy-eicosa-(8E,10E,14Z)-trienoyl-CoA + AMP + PPi <-> 6,7-dihydro-5-oxo-LTB4 + ATP + CoA  (mitochondria)
   Genes: ACSL4 or ACSL3 or ACSL1 or ACSL5
   Evidence: PMID 9784915

71. HMR_1151
   5-oxo-6-trans-LTB4 + H+ + NADPH <-> 6,7-dihydro-5-oxo-LTB4 + NADP+  (endoplasmic reticulum)
   Genes: CYP3A5 or CYP2E1 or CYP1B1 or CYP2U1 or CYP4F11

72. HMR_1155, EC 1.14.14.1
   6,7-dihydro-5-oxo-LTB4 + H+ + NADPH <-> 6,7-dihydro-LTB4 + NADP+  (endoplasmic reticulum)
   Genes: CYP3A5 or CYP2E1 or CYP1B1 or CYP2U1 or CYP4F11
   Evidence: PMID 9694844

73. HMR_1159, EC 6.2.1.3
   5-oxo-12(R)-hydroxy-eicosa-(8E,10E,14Z)-trienoyl-CoA + AMP + PPi <-> 6,7-dihydro-5-oxo-LTB4 + ATP + CoA  (endoplasmic reticulum)
   Genes: ACSL4 or ACSL3 or ACSL1 or ACSL5
   Evidence: PMID 9784915

74. HMR_1152
   5-oxo-6-trans-LTB4 + H+ + NADPH <-> 6,7-dihydro-5-oxo-LTB4 + NADP+  (peroxisome)
   Genes: CYP3A5 or CYP2E1 or CYP1B1 or CYP2U1 or CYP4F11

75. HMR_1156, EC 1.14.14.1
   6,7-dihydro-5-oxo-LTB4 + H+ + NADPH <-> 6,7-dihydro-LTB4 + NADP+  (peroxisome)
   Genes: CYP3A5 or CYP2E1 or CYP1B1 or CYP2U1 or CYP4F11
   Evidence: PMID 9694844

76. HMR_1160, EC 6.2.1.3
   5-oxo-12(R)-hydroxy-eicosa-(8E,10E,14Z)-trienoyl-CoA + AMP + PPi <-> 6,7-dihydro-5-oxo-LTB4 + ATP + CoA  (peroxisome)
   Genes: ACSL4 or ACSL3 or ACSL1 or ACSL5
   Evidence: PMID 9784915

77. HMR_1161, EC 1.3.3.6
   5-oxo-12(R)-hydroxy-eicosa-(8E,10E,14Z)-trienoyl-CoA + O2 -> 5-oxo-12(R)-hydroxy-eicosa-(2E,8E,10E,14Z)-tetraenoyl-CoA + H2O2  (mitochondria)
   Genes: ACOX3 or ACOX1
   Evidence: PMID 7649996

78. HMR_1163, EC 4.2.1.17
   5-oxo-12(R)-hydroxy-eicosa-(2E,8E,10E,14Z)-tetraenoyl-CoA + H2O -> 3(S),12(R)-dihydroxy-5-oxo-eicosa-(8E,10E,14Z)-trienoyl-CoA  (mitochondria)
   Genes: HADHA and EHHADH and ECHS1
   Evidence: PMID 7649996

79. HMR_1165, EC 1.1.1.35, 1.1.1.211
   3(S),12(R)-dihydroxy-5-oxo-eicosa-(8E,10E,14Z)-trienoyl-CoA + NAD+ -> 3,5-dioxo-12(R)-hydroxy-eicosa-(8E,10E,14Z)-trienoyl-CoA + H+ + NADH  (mitochondria)
   Genes: HSD17B10 and HADHA and HADH
   Evidence: PMID 7649996

80. HMR_1167, EC 2.3.1.16, 1.1.1.211
   3,5-dioxo-12(R)-hydroxy-eicosa-(8E,10E,14Z)-trienoyl-CoA + CoA -> 3-oxo-10(R)-hydroxy-octadeca-(6E,8E,12Z)-trienoyl-CoA + acetyl-CoA  (mitochondria)
   Genes: HADHA and HADHB and ACAA2
   Evidence: PMID 7649996

81. HMR_1170, EC 3.1.2.2
   3-oxo-10(R)-hydroxy-octadeca-(6E,8E,12Z)-trienoyl-CoA + H2O -> 3-oxo-10(R)-hydroxy-octadeca-(6E,8E,12Z)-trienoate + CoA + H+  (mitochondria)
   Genes: ACOT7 or ACOT2 or ACOT1
   Evidence: PMID 11673457

82. HMR_1162, EC 1.3.3.6
   5-oxo-12(R)-hydroxy-eicosa-(8E,10E,14Z)-trienoyl-CoA + O2 -> 5-oxo-12(R)-hydroxy-eicosa-(2E,8E,10E,14Z)-tetraenoyl-CoA + H2O2  (peroxisome)
   Genes: ACOX3 or ACOX1
   Evidence: PMID 7649996

83. HMR_1164, EC 4.2.1.17
   5-oxo-12(R)-hydroxy-eicosa-(2E,8E,10E,14Z)-tetraenoyl-CoA + H2O -> 3(S),12(R)-dihydroxy-5-oxo-eicosa-(8E,10E,14Z)-trienoyl-CoA  (peroxisome)
   Genes: HADHA and EHHADH and ECI1 and ECI2
   Evidence: PMID 7649996

84. HMR_1166, EC 1.1.1.35, 1.1.1.211
   3(S),12(R)-dihydroxy-5-oxo-eicosa-(8E,10E,14Z)-trienoyl-CoA + NAD+ -> 3,5-dioxo-12(R)-hydroxy-eicosa-(8E,10E,14Z)-trienoyl-CoA + H+ + NADH  (peroxisome)
   Genes: ACAA1 and EHHADH and HSD17B4
   Evidence: PMID 7649996

85. HMR_1168, EC 2.3.1.16
   3,5-dioxo-12(R)-hydroxy-eicosa-(8E,10E,14Z)-trienoyl-CoA + CoA -> 3-oxo-10(R)-hydroxy-octadeca-(6E,8E,12Z)-trienoyl-CoA + acetyl-CoA  (peroxisome)
   Genes: ACAA1 and MYO5B
   Evidence: PMID 7649996

86. HMR_1171, EC 3.1.2.2
   3-oxo-10(R)-hydroxy-octadeca-(6E,8E,12Z)-trienoyl-CoA + H2O -> 3-oxo-10(R)-hydroxy-octadeca-(6E,8E,12Z)-trienoate + CoA + H+  (peroxisome)
   Genes: ACOT7 or ACOT2 or ACOT1
   Evidence: PMID 11673457

87. HMR_1186
   5-oxo-(6E)-12-epi-LTB4 <-> 5-oxo-12-HETE  (cytosol)
   Evidence: PMID 1326548, 7929234

88. HMR_1190, EC 1.1.1.184
   5-oxo-(6E)-12-epi-LTB4 + H+ + NADPH <-> 6-trans-12-epi-LTB4 + NADP+  (cytosol)
   Genes: DHRS4 or CBR1 or CBR3
   Evidence: PMID 9694844

89. HMR_1191, EC 1.1.1.184
   5-oxo-(6E)-12-epi-LTB4 + H+ + NADPH <-> 6-trans-12-epi-LTB4 + NADP+  (mitochondria)
   Genes: DHRS4 or CBR1 or CBR3
   Evidence: PMID 9694844

90. HMR_1192, EC 1.1.1.184
   5-oxo-(6E)-12-epi-LTB4 + H+ + NADPH <-> 6-trans-12-epi-LTB4 + NADP+  (peroxisome)
   Genes: DHRS4 or CBR1 or CBR3
   Evidence: PMID 9694844

91. HMR_1193, EC 1.14.14.1
   5-oxo-(6E)-12-epi-LTB4 + H+ + NADPH <-> 6,7-dihydro-5-oxo-12-epi-LTB4 + NADP+  (cytosol)
   Genes: CYP3A5 or CYP2E1 or CYP1B1 or CYP2U1 or CYP4F11
   Evidence: PMID 9694844

92. HMR_1200, EC 6.2.1.3
   5-oxo-12(S)-hydroxy-eicosa-(8E,10E,14Z)-trienoyl-CoA + AMP + PPi <-> 6,7-dihydro-5-oxo-12-epi-LTB4 + ATP + CoA  (cytosol)
   Genes: ACSL4 or ACSL3 or ACSL1 or ACSL5
   Evidence: PMID 9784915

93. HMR_1194, EC 1.14.14.1
   5-oxo-(6E)-12-epi-LTB4 + H+ + NADPH <-> 6,7-dihydro-5-oxo-12-epi-LTB4 + NADP+  (mitochondria)
   Genes: CYP3A5 or CYP2E1 or CYP1B1 or CYP2U1 or CYP4F11
   Evidence: PMID 9694844

94. HMR_1201, EC 6.2.1.3
   5-oxo-12(S)-hydroxy-eicosa-(8E,10E,14Z)-trienoyl-CoA + AMP + PPi <-> 6,7-dihydro-5-oxo-12-epi-LTB4 + ATP + CoA  (mitochondria)
   Genes: ACSL4 or ACSL3 or ACSL1 or ACSL5
   Evidence: PMID 9784915

95. HMR_1195, EC 1.14.14.1
   5-oxo-(6E)-12-epi-LTB4 + H+ + NADPH <-> 6,7-dihydro-5-oxo-12-epi-LTB4 + NADP+  (endoplasmic reticulum)
   Genes: CYP3A5 or CYP2E1 or CYP1B1 or CYP2U1 or CYP4F11
   Evidence: PMID 9694844

96. HMR_1202, EC 6.2.1.3
   5-oxo-12(S)-hydroxy-eicosa-(8E,10E,14Z)-trienoyl-CoA + AMP + PPi <-> 6,7-dihydro-5-oxo-12-epi-LTB4 + ATP + CoA  (endoplasmic reticulum)
   Genes: ACSL4 or ACSL3 or ACSL1 or ACSL5
   Evidence: PMID 9784915

97. HMR_1196, EC 1.14.14.1
   5-oxo-(6E)-12-epi-LTB4 + H+ + NADPH <-> 6,7-dihydro-5-oxo-12-epi-LTB4 + NADP+  (peroxisome)
   Genes: CYP3A5 or CYP2E1 or CYP1B1 or CYP2U1 or CYP4F11
   Evidence: PMID 9694844

98. HMR_1203, EC 6.2.1.3
   5-oxo-12(S)-hydroxy-eicosa-(8E,10E,14Z)-trienoyl-CoA + AMP + PPi <-> 6,7-dihydro-5-oxo-12-epi-LTB4 + ATP + CoA  (peroxisome)
   Genes: ACSL4 or ACSL3 or ACSL1 or ACSL5
   Evidence: PMID 9784915

99. HMR_1204, EC 1.3.3.6
   5-oxo-12(S)-hydroxy-eicosa-(8E,10E,14Z)-trienoyl-CoA + O2 -> 5-oxo-12(S)-hydroxy-eicosa-(2E,8E,10E,14Z)-tetraenoyl-CoA + H2O2  (mitochondria)
   Genes: ACOX3 or ACOX1
   Evidence: PMID 7649996

100. HMR_1206, EC 4.2.1.17
   5-oxo-12(S)-hydroxy-eicosa-(2E,8E,10E,14Z)-tetraenoyl-CoA + H2O -> 3(S),12(S)-dihydroxy-5-oxo-eicosa-(8E,10E,14Z)-trienoyl-CoA  (mitochondria)
   Genes: HADHA and EHHADH and ECHS1
   Evidence: PMID 7649996

101. HMR_1208, EC 1.1.1.35, 1.1.1.211
   3(S),12(S)-dihydroxy-5-oxo-eicosa-(8E,10E,14Z)-trienoyl-CoA + NAD+ -> 3,5-dioxo-12(S)-hydroxy-eicosa-(8E,10E,14Z)-trienoyl-CoA + H+ + NADH  (mitochondria)
   Genes: HSD17B10 and HADHA and HADH
   Evidence: PMID 7649996

102. HMR_1210, EC 2.3.1.16, 1.1.1.211
   3,5-dioxo-12(S)-hydroxy-eicosa-(8E,10E,14Z)-trienoyl-CoA + CoA -> 3-oxo-10(S)-hydroxy-octadeca-(6E,8E,12Z)-trienoyl-CoA + acetyl-CoA  (mitochondria)
   Genes: HADHA and HADHB and ACAA2
   Evidence: PMID 7649996

103. HMR_1212, EC 3.1.2.2
   3-oxo-10(S)-hydroxy-octadeca-(6E,8E,12Z)-trienoyl-CoA + H2O -> 3-oxo-10(S)-hydroxy-octadeca-(6E,8E,12Z)-trienoate + CoA + H+  (mitochondria)
   Genes: ACOT7 or ACOT2 or ACOT1
   Evidence: PMID 11673457

104. HMR_1205, EC 1.3.3.6
   5-oxo-12(S)-hydroxy-eicosa-(8E,10E,14Z)-trienoyl-CoA + O2 -> 5-oxo-12(S)-hydroxy-eicosa-(2E,8E,10E,14Z)-tetraenoyl-CoA + H2O2  (peroxisome)
   Genes: ACOX3 or ACOX1
   Evidence: PMID 7649996

105. HMR_1207, EC 4.2.1.17
   5-oxo-12(S)-hydroxy-eicosa-(2E,8E,10E,14Z)-tetraenoyl-CoA + H2O -> 3(S),12(S)-dihydroxy-5-oxo-eicosa-(8E,10E,14Z)-trienoyl-CoA  (peroxisome)
   Genes: HADHA and EHHADH and ECI1 and ECI2
   Evidence: PMID 7649996

106. HMR_1209, EC 1.1.1.35, 1.1.1.211
   3(S),12(S)-dihydroxy-5-oxo-eicosa-(8E,10E,14Z)-trienoyl-CoA + NAD+ -> 3,5-dioxo-12(S)-hydroxy-eicosa-(8E,10E,14Z)-trienoyl-CoA + H+ + NADH  (peroxisome)
   Genes: ACAA1 and EHHADH and HSD17B4
   Evidence: PMID 7649996

107. HMR_1211, EC 2.3.1.16
   3,5-dioxo-12(S)-hydroxy-eicosa-(8E,10E,14Z)-trienoyl-CoA + CoA -> 3-oxo-10(S)-hydroxy-octadeca-(6E,8E,12Z)-trienoyl-CoA + acetyl-CoA  (peroxisome)
   Genes: ACAA1 and MYO5B
   Evidence: PMID 7649996

108. HMR_1213, EC 3.1.2.2
   3-oxo-10(S)-hydroxy-octadeca-(6E,8E,12Z)-trienoyl-CoA + H2O -> 3-oxo-10(S)-hydroxy-octadeca-(6E,8E,12Z)-trienoate + CoA + H+  (peroxisome)
   Genes: ACOT7 or ACOT2 or ACOT1
   Evidence: PMID 11673457

109. HMR_1245, EC 1.1.1.184
   20-COOH-10,11-dihydro-LTB4 + NADP+ -> 20-COOH-LTB4 + H+ + NADPH  (mitochondria)
   Genes: DHRS4 or CBR1 or CBR3
   Evidence: PMID 9862787, 8847485

110. HMR_1249, EC 6.2.1.3
   20-COOH-LTB4 + ATP + CoA <-> 20-CoA-20-oxo-LTB4 + AMP + PPi  (mitochondria)
   Genes: ACSL4 or ACSL3 or ACSL1 or ACSL5
   Evidence: PMID 9784915

111. HMR_1253, EC 1.3.3.6
   20-CoA-20-oxo-LTB4 + O2 -> (18E)-20-oxo-20-CoA-LTB4 + H2O2  (mitochondria)
   Genes: ACOX3 or ACOX1
   Evidence: PMID 12054595

112. HMR_1255, EC 4.2.1.17
   (18E)-20-oxo-20-CoA-LTB4 + H2O -> 20-CoA-20-oxo-18r-hydroxy-LTB4  (mitochondria)
   Genes: HADHA and EHHADH and ECHS1
   Evidence: PMID 12054595

113. HMR_1257, EC 1.1.1.35, 1.1.1.211
   20-CoA-20-oxo-18r-hydroxy-LTB4 + NAD+ -> 18,20-dioxo-20-CoA-LTB4 + H+ + NADH  (mitochondria)
   Genes: HSD17B10 and HADHA and HADH
   Evidence: PMID 12054595

114. HMR_1259, EC 2.3.1.16, 1.1.1.211
   18,20-dioxo-20-CoA-LTB4 + CoA -> 18-CoA-18-oxo-dinor-LTB4 + acetyl-CoA  (mitochondria)
   Genes: HADHA and HADHB and ACAA2
   Evidence: PMID 12054595

115. HMR_1261, EC 3.1.2.2
   18-CoA-18-oxo-dinor-LTB4 + H2O -> CoA + H+ + omega-carboxy-trinor-LTB4  (mitochondria)
   Genes: ACOT7 or ACOT2 or ACOT1
   Evidence: PMID 11673457

116. HMR_1246, EC 1.1.1.184
   20-COOH-10,11-dihydro-LTB4 + NADP+ -> 20-COOH-LTB4 + H+ + NADPH  (peroxisome)
   Genes: DHRS4 or CBR1 or CBR3
   Evidence: PMID 9862787, 8847485

117. HMR_1251, EC 6.2.1.3
   20-COOH-LTB4 + ATP + CoA <-> 20-CoA-20-oxo-LTB4 + AMP + PPi  (peroxisome)
   Genes: ACSL4 or ACSL3 or ACSL1 or ACSL5
   Evidence: PMID 9784915

118. HMR_1254, EC 1.3.3.6
   20-CoA-20-oxo-LTB4 + O2 -> (18E)-20-oxo-20-CoA-LTB4 + H2O2  (peroxisome)
   Genes: ACOX3 or ACOX1
   Evidence: PMID 12054595

119. HMR_1256, EC 4.2.1.17
   (18E)-20-oxo-20-CoA-LTB4 + H2O -> 20-CoA-20-oxo-18r-hydroxy-LTB4  (peroxisome)
   Genes: HADHA and EHHADH and ECI1 and ECI2
   Evidence: PMID 12054595

120. HMR_1258, EC 1.1.1.35, 1.1.1.211
   20-CoA-20-oxo-18r-hydroxy-LTB4 + NAD+ -> 18,20-dioxo-20-CoA-LTB4 + H+ + NADH  (peroxisome)
   Genes: ACAA1 and EHHADH and HSD17B4
   Evidence: PMID 12054595

121. HMR_1260, EC 2.3.1.16
   18,20-dioxo-20-CoA-LTB4 + CoA -> 18-CoA-18-oxo-dinor-LTB4 + acetyl-CoA  (peroxisome)
   Genes: ACAA1 and MYO5B
   Evidence: PMID 12054595

122. HMR_1262, EC 3.1.2.2
   18-CoA-18-oxo-dinor-LTB4 + H2O -> CoA + H+ + omega-carboxy-trinor-LTB4  (peroxisome)
   Genes: ACOT7 or ACOT2 or ACOT1
   Evidence: PMID 11673457

123. HMR_1250, EC 6.2.1.3
   20-COOH-LTB4 + ATP + CoA <-> 20-CoA-20-oxo-LTB4 + AMP + PPi  (endoplasmic reticulum)
   Genes: ACSL4 or ACSL3 or ACSL1 or ACSL5
   Evidence: PMID 9784915

124. HMR_1265, EC 6.2.1.3
   10,11-dihydro-LTB4-CoA + AMP + PPi <-> 10,11-dihydro-LTB4 + ATP + CoA  (endoplasmic reticulum)
   Genes: ACSL4 or ACSL3 or ACSL1 or ACSL5
   Evidence: PMID 9784915

125. HMR_1235, EC 1.14.13.30
   10,11-dihydro-LTB4 + H+ + NADPH + O2 -> 20-OH-10,11-dihydro-LTB4 + H2O + NADP+  (endoplasmic reticulum)
   Genes: CYP4F11
   Evidence: PMID 9862787, 8244977

126. HMR_1237, EC 1.14.13.30
   20-OH-10,11-dihydro-LTB4 + H+ + NADPH + O2 -> 10,11-dihydro-20-dihydroxy-LTB4 + H2O + NADP+  (endoplasmic reticulum)
   Genes: CYP4F11
   Evidence: PMID 9862787, 8244977

127. HMR_1239, EC 1.14.13.30
   10,11-dihydro-20-dihydroxy-LTB4 + H+ + NADPH + O2 -> 10,11-dihydro-20-trihydroxy-LTB4 + H2O + NADP+  (endoplasmic reticulum)
   Genes: CYP4F11
   Evidence: PMID 9862787, 8244977

128. HMR_1270, EC 1.3.3.6
   10,11-dihydro-LTB4-CoA + O2 -> 5(S),12(R)-dihydroxy-eicosa-2,8-trans-6,14-cis-tetraenoyl-CoA + H2O2  (mitochondria)
   Genes: ACOX3 or ACOX1
   Evidence: PMID 11368003, 9862787

129. HMR_1272, EC 4.2.1.17
   5(S),12(R)-dihydroxy-eicosa-2,8-trans-6,14-cis-tetraenoyl-CoA + H2O -> 3(S),5(S),12(R)-trihydroxy-eicosa-8-trans-6,14-cis-trienoyl-CoA  (mitochondria)
   Genes: HADHA and EHHADH and ECHS1
   Evidence: PMID 11368003, 9862787

130. HMR_1274, EC 1.1.1.35, 1.1.1.211
   3(S),5(S),12(R)-trihydroxy-eicosa-8-trans-6,14-cis-trienoyl-CoA + NAD+ -> 3-oxo-5(S),12(R)-dihydroxy-eicosa-8-trans-6,14-cis-trienoyl-CoA + H+ + NADH  (mitochondria)
   Genes: HSD17B10 and HADHA and HADH
   Evidence: PMID 11368003, 9862787

131. HMR_1276, EC 2.3.1.16, 1.1.1.211
   3-oxo-5(S),12(R)-dihydroxy-eicosa-8-trans-6,14-cis-trienoyl-CoA + CoA -> 3(S),10(R)-OH-octadeca-6-trans-4,12-cis-trienoyl-CoA + acetyl-CoA  (mitochondria)
   Genes: HADHA and HADHB and ACAA2
   Evidence: PMID 9862787, 11368003

132. HMR_1278, EC 3.1.2.2
   3(S),10(R)-OH-octadeca-6-trans-4,12-cis-trienoyl-CoA + H2O -> 3(S),10(R)-OH-octadeca-6-trans-4,12-cis-trienoate + CoA + H+  (mitochondria)
   Genes: ACOT7 or ACOT2 or ACOT1
   Evidence: PMID 11673457

133. HMR_1271, EC 1.3.3.6
   10,11-dihydro-LTB4-CoA + O2 -> 5(S),12(R)-dihydroxy-eicosa-2,8-trans-6,14-cis-tetraenoyl-CoA + H2O2  (peroxisome)
   Genes: ACOX3 or ACOX1
   Evidence: PMID 11368003, 9862787

134. HMR_1273, EC 4.2.1.17
   5(S),12(R)-dihydroxy-eicosa-2,8-trans-6,14-cis-tetraenoyl-CoA + H2O -> 3(S),5(S),12(R)-trihydroxy-eicosa-8-trans-6,14-cis-trienoyl-CoA  (peroxisome)
   Genes: HADHA and EHHADH and ECI1 and ECI2
   Evidence: PMID 11368003, 9862787

135. HMR_1275, EC 1.1.1.35, 1.1.1.211
   3(S),5(S),12(R)-trihydroxy-eicosa-8-trans-6,14-cis-trienoyl-CoA + NAD+ -> 3-oxo-5(S),12(R)-dihydroxy-eicosa-8-trans-6,14-cis-trienoyl-CoA + H+ + NADH  (peroxisome)
   Genes: ACAA1 and EHHADH and HSD17B4
   Evidence: PMID 11368003, 9862787

136. HMR_1277, EC 2.3.1.16
   3-oxo-5(S),12(R)-dihydroxy-eicosa-8-trans-6,14-cis-trienoyl-CoA + CoA -> 3(S),10(R)-OH-octadeca-6-trans-4,12-cis-trienoyl-CoA + acetyl-CoA  (peroxisome)
   Genes: ACAA1 and MYO5B
   Evidence: PMID 9862787, 11368003

137. HMR_1279, EC 3.1.2.2
   3(S),10(R)-OH-octadeca-6-trans-4,12-cis-trienoyl-CoA + H2O -> 3(S),10(R)-OH-octadeca-6-trans-4,12-cis-trienoate + CoA + H+  (peroxisome)
   Genes: ACOT7 or ACOT2 or ACOT1
   Evidence: PMID 11673457

138. HMR_1287, EC 1.14.13.34
   H+ + leukotriene E4 + NADPH + O2 -> 20-hydroxy-LTE4 + H2O + NADP+  (peroxisome)
   Evidence: PMID 12054595

139. HMR_1288, EC 1.1.1.1
   20-hydroxy-LTE4 + NAD+ -> 20-oxo-LTE4 + H+ + NADH  (peroxisome)
   Genes: ADH5
   Evidence: PMID 12054595

140. HMR_1289, EC 1.2.1.3
   20-oxo-LTE4 + H2O + NAD+ -> 20-COOH-LTE4 + 2 H+ + NADH  (peroxisome)
   Genes: ALDH3A2 or ALDH2 or ALDH1B1 or ALDH9A1 or ALDH7A1
   Evidence: PMID 12054595

141. HMR_1290, EC 6.2.1.3
   20-COOH-LTE4-CoA + AMP + PPi <-> 20-COOH-LTE4 + ATP + CoA  (peroxisome)
   Genes: ACSL4 or ACSL3 or ACSL1 or ACSL5
   Evidence: PMID 9784915

142. HMR_1291, EC 1.3.3.6
   20-COOH-LTE4-CoA + O2 -> (18E)-20-oxo-20-CoA-LTE4 + H2O2  (peroxisome)
   Genes: ACOX3 or ACOX1
   Evidence: PMID 12054595

143. HMR_1292, EC 4.2.1.17
   (18E)-20-oxo-20-CoA-LTE4 + H2O -> 18(R)-hydroxy-20-oxo-20-CoA-LTE4  (peroxisome)
   Genes: HADHA and EHHADH and ECI1 and ECI2
   Evidence: PMID 12054595

144. HMR_1293, EC 1.1.1.35, 1.1.1.211
   18(R)-hydroxy-20-oxo-20-CoA-LTE4 + NAD+ -> 20-COOH-18-oxo-LTE4-CoA + H+ + NADH  (peroxisome)
   Genes: ACAA1 and EHHADH and HSD17B4
   Evidence: PMID 12054595

145. HMR_1294, EC 2.3.1.16
   20-COOH-18-oxo-LTE4-CoA + CoA -> acetyl-CoA + omega-COOH-dinor-LTE4-CoA  (peroxisome)
   Genes: ACAA1 and MYO5B
   Evidence: PMID 12054595

146. HMR_1295, EC 3.1.2.2
   18-COOH-LTE4 + CoA + H+ <-> H2O + omega-COOH-dinor-LTE4-CoA  (peroxisome)
   Genes: ACOT7 or ACOT2 or ACOT1
   Evidence: PMID 11673457

147. HMR_1296, EC 1.3.3.6
   O2 + omega-COOH-dinor-LTE4-CoA -> 18-COOH-(16E)-dinor-LTE5-CoA + H2O2  (peroxisome)
   Genes: ACAA1 or ACOX3 or ACOX1
   Evidence: PMID 12054595

148. HMR_1297, EC 1.3.1.34
   18-COOH-(15E)-dinor-LTE4-CoA + NADP+ <-> 18-COOH-(16E)-dinor-LTE5-CoA + H+ + NADPH  (peroxisome)
   Genes: DECR1 or DECR2
   Evidence: PMID 12054595

149. HMR_1298, EC 5.3.3.8
   16e-18-oxo-18-CoA-dinor-LTE4 <-> 18-COOH-(15E)-dinor-LTE4-CoA  (peroxisome)
   Genes: HADHA and EHHADH and ECI1 and ECI2
   Evidence: PMID 12054595

150. HMR_1299, EC 4.2.1.17
   16e-18-oxo-18-CoA-dinor-LTE4 + H2O -> 16(S)-hydroxy-18-oxo-18-CoA-LTE4  (peroxisome)
   Genes: HADHA and EHHADH and ECI1 and ECI2
   Evidence: PMID 12054595

151. HMR_1300, EC 1.1.1.35, 1.1.1.211
   16(S)-hydroxy-18-oxo-18-CoA-LTE4 + NAD+ -> 16,18-oxo-18-CoA-dinor-LTE4 + H+ + NADH  (peroxisome)
   Genes: ACAA1 and EHHADH and HSD17B4
   Evidence: PMID 12054595

152. HMR_1301, EC 2.3.1.16
   16e-18-oxo-18-CoA-dinor-LTE4 + CoA + H2O -> acetyl-CoA + 5 H+ + omega-COOH-tetranor-LTE3-CoA  (peroxisome)
   Genes: ACAA1 and MYO5B

153. HMR_1303, EC 1.3.3.6
   3 H+ + O2 + omega-COOH-tetranor-LTE3-CoA -> (13E)-tetranor-16-oxo-16-CoA-LTE4 + H2O2  (peroxisome)
   Genes: ACOX3 or ACOX1

154. HMR_1304, EC 3.1.2.2
   (13E)-tetranor-16-oxo-16-CoA-LTE4 + H2O -> (13E)-tetranor-16-carboxy-LTE4 + CoA + H+  (peroxisome)
   Genes: ACOT7 or ACOT2 or ACOT1
   Evidence: PMID 11673457